AGORA2 Escherichia coli PA14: Reactions with no subsystem
Organism: Escherichia coli PA14
36 reactions and 14 genes.

- ADP [cytosol] + 4 H+ [periplasm] + phosphate [cytosol] → ATP [cytosol] + H2O [cytosol] + 3 H+ [cytosol]. ATP synthase (four protons for one ATP), periplasmatic, no gene assigned.
- 2 H+ [cytosol] + 0.5 O2 [cytosol] + Ubiquinol-8 [cytosol] → H2O [cytosol] + 2 H+ [periplasm] + Ubiquinone-8 [cytosol]. cytochrome oxidase bd (ubiquinol-8: 2 protons), periplasmatic, no gene assigned.
- Formate [cytosol] + 3 H+ [cytosol] + Ubiquinone-8 [cytosol] → CO2 [cytosol] + 2 H+ [periplasm] + Ubiquinol-8 [cytosol]. formate dehydrogenase (quinone-8: 2 protons), periplasmatic, no gene assigned.
- Reduced FMN + Isethionic acid + O2 → FMN + glycolaldehyde + H2O + H+ + Sulfite in the cytosol. FMNH2-dependent monooxygenase (EC 1.14.14.5), encoded by ECPA14_RS06415.
- Reduced FMN + methanesulfonate + O2 → formaldehyde + FMN + H2O + H+ + Sulfite in the cytosol. FMNH2-dependent monooxygenase (methanesulfonate) (EC 1.14.14.34, 1.14.14.5, 1.14.14.), encoded by ECPA14_RS06415.
- ethanesulfonate + Reduced FMN + O2 → Acetaldehyde + FMN + H2O + H+ + Sulfite in the cytosol. FMNH2-dependent monooxygenase (ethanesulfonate), encoded by ECPA14_RS06415.
- butanesulfonate + Reduced FMN + O2 → Butanal + FMN + H2O + H+ + Sulfite in the cytosol. FMNH2-dependent monooxygenase (butanesulfonate) (EC 1.14.14.5), encoded by ECPA14_RS06415.
- Reduced FMN + hexanesulfonate + O2 → FMN + H2O + H+ + hexanal + Sulfite in the cytosol. FMN-dependent monooxygenase (hexanesulfonate), encoded by ECPA14_RS06415.
- Reduced FMN + O2 + sulfoacetate → FMN + glyoxylate + H2O + H+ + Sulfite in the cytosol. FMNH2-dependent monooxygenase (sulfoacetate), encoded by ECPA14_RS06415.
- Reduced ferredoxin + NADP+ → Oxidized ferredoxin + H+ + NADPH in the cytosol. frdo (EC 1.18.1.2), encoded by ECPA14_RS26810.
- Reduced ferredoxin → Oxidized ferredoxin + Hydrogen in the cytosol. hydrogen:ferredoxin oxidoreductase (EC 1.12.7.2), no gene assigned.
- Hydrogen [cytosol] + 2 H+ [cytosol] + Ubiquinone-8 [cytosol] → 2 H+ [periplasm] + Ubiquinol-8 [cytosol]. hydrogenase (ubiquinone-8: 2 protons), periplasmatic, no gene assigned.
- Hydrogen [cytosol] + 2 H+ [cytosol] + Menaquinone 8 [cytosol] → 2 H+ [periplasm] + Menaquinol 8 [cytosol]. Hydrogenase (menaquinone8: 2 protons), periplasmatic, no gene assigned.
- 4 H+ [cytosol] + Menaquinol 8 [cytosol] + 0.5 O2 [cytosol] → H2O [cytosol] + 4 H+ [periplasm] + Menaquinone 8 [cytosol]. Cytochrome oxidase, proton pump (Menaquinol), periplasmatic, no gene assigned.
- H+ + Menaquinone 8 + NADH → Menaquinol 8 + NAD+ in the cytosol. NADH dehydrogenase (menaquinone-8 & 0 protons) (EC 1.6.5.3), encoded by ECPA14_RS08600.
- 2 H+ [cytosol] + Menaquinol 8 [cytosol] + 0.5 O2 [cytosol] → H2O [cytosol] + 2 H+ [periplasm] + Menaquinone 8 [cytosol]. cytochrome oxidase bd (menaquinol-8: 2 protons), periplasmatic, no gene assigned.
- 0.0079397 10-Formyltetrahydrofolate + 0.0079397 2-Demethylmenaquinone 8 + 0.0079397 5-Methyltetrahydrofolate + 0.0079397 acyl carrier protein + 0.0018061 Peptidoglycan polymer (n subunits) + 0.0079397 Adenosylcobalamin + 0.26756 L-alanine + 0.0079397 S-Adenosyl-L-methionine + 0.1934 L-arginine + 0.14833 L-asparagine + 0.14833 L-aspartate + 41.2914 ATP + 0.0079397 calcium(2+) + 0.0079397 Chloride + 0.0085871 cardiolipin (tetraoctadecanoyl, n-C18:0) + 0.0085871 cardiolipin (14-methyl-hexadecanoyl, anteiso-C17) + 0.0085871 cardiolipin (15-methyl-hexadecanoyl, iso-C17) + 0.0079397 CoA + 0.0079397 Co2+ + 0.025039 core oligosaccharide lipid A + 0.026124 CTP + 0.0079397 Cu2+ + 0.056954 L-cysteine + 0.013356 dATP + 0.013517 dCTP + 0.013517 dGTP + DNA replication + 0.013356 dTTP + 0.0079397 FAD + 0.0079397 Fe2+ + 0.0079397 Fe3+ + 0.261 L-glutamine + 0.261 L-glutamate + 0.40933 Glycine + 0.0079397 Reduced glutathione + 0.042403 GTP + 41.257 H+ + 0.081948 L-histidine + 0.27043 L-isoleucine + 0.0079397 potassium + 0.02504 KDO(2)-lipid IV(A) with laurate + 0.34746 L-leucine + 0.3237 L-lysine + 0.1135 L-methionine + 0.0079397 magnesium + 0.0079397 Mn2+ + 0.0079397 Menaquinone 8 + 0.0079397 NAD+ + 0.0079397 NADP+ + 0.0085871 phosphatidylethanolamine (dioctadecanoyl, n-C18:0) + 0.0085871 Phosphatidylethanolamine (14-methyl-hexadecanoyl, anteiso-C17) + 0.0085871 Phosphatidylethanolamine (15-methyl-hexadecanoyl, iso-C17) + 0.0085871 Phosphatidylglycerol (dioctadecanoyl, n-C18:0) + 0.0085871 Phosphatidylglycerol (14-methyl-hexadecanoyl, anteiso-C17) + 0.0085871 Phosphatidylglycerol (15-methyl-hexadecanoyl, iso-C17) + 0.17619 L-phenylalanine + 0.0079397 Protoheme + 0.16103 L-proline + Protein biosynthesis + 0.0079397 Putrescine + 0.0079397 Pyridoxal 5-phosphate + 0.0079397 Ubiquinone-8 + 0.0079397 Riboflavin + RNA transcription + 0.21675 L-serine + 0.0079397 Siroheme + 0.0079397 sulfate + 0.0079397 Spermidine + 0.0079397 5,6,7,8-Tetrahydrofolate + 0.0079397 Thiamine diphosphate + 0.18684 L-threonine + 0.054496 L-tryptophan + 0.11104 L-tyrosine + 0.0018061 Undecaprenyl diphosphate + 0.028225 UTP + 0.30772 L-valine + 0.0079397 Zinc → 0.0072242 Peptidoglycan polymer (n-1 subunits) + 41.257 ADP + 0.0079397 apoprotein + Produced biomass + 0.0079397 Cobinamide + 0.0079397 5,6-Dimethylbenzimidazole + 45.354 H2O + 41.2491 phosphate + 0.18489 Diphosphate in the cytosol. bio1, no gene assigned.
- Dimethyl sulfoxide + Menaquinol 8 → Dimethyl sulfide + H2O + Menaquinone 8 in the cytosol. Dimethyl sulfoxide reductase (Menaquinol 8) (EC 1.8.5.3), encoded by (ECPA14_RS18990 or ECPA14_RS06225) and (ECPA14_RS19000 or ECPA14_RS06215) and (ECPA14_RS06220 or ECPA14_RS18995).
- Dimethyl sulfoxide [periplasm] + Menaquinol 8 [cytosol] → Dimethyl sulfide [periplasm] + H2O [periplasm] + Menaquinone 8 [cytosol]. Dimethyl sulfoxide reductase (Menaquinol), periplasmatic, no gene assigned.
- 2 H+ [periplasm] + 3 Menaquinol 8 [cytosol] + Nitrite [periplasm] → 2 H2O [periplasm] + 3 Menaquinone 8 [cytosol] + Ammonium [periplasm]. Ammonia-forming cytochrome c nitrite reductase, periplasmic (Menaquinol), periplasmatic, no gene assigned.
- 2 H+ [cytosol] + Menaquinol 8 [cytosol] + Nitrate [cytosol] → H2O [cytosol] + 2 H+ [periplasm] + Menaquinone 8 [cytosol] + Nitrite [cytosol]. Nitrate reductase (Menaquinol-8), periplasmatic, no gene assigned.
- 6 Ferricytochrome c + 2 H2O + Ammonium ⇌ 6 Ferrocytochrome C + 8 H+ + Nitrite in the cytosol. Cytochrome c nitrite reductase (EC 1.7.2.2), encoded by ECPA14_RS27620.
- Menaquinol 8 [cytosol] + Nitrate [periplasm] → H2O [periplasm] + Menaquinone 8 [cytosol] + Nitrite [periplasm]. Respiratory nitrate reductase, periplasmic (Menaquinol), periplasmatic, no gene assigned.
- 2 H+ [periplasm] + Nitrite [periplasm] + 3 Ubiquinol-8 [cytosol] → 2 H2O [periplasm] + Ammonium [periplasm] + 3 Ubiquinone-8 [cytosol]. Ammonia-forming cytochrome c nitrite reductase, periplasmic (Ubiquinol), periplasmatic, no gene assigned.
- H+ + Menaquinol 8 + Trimethylamine N-oxide → H2O + Menaquinone 8 + trimethylamine in the cytosol. Trimethylamine N-oxide reductase (menaquinol 8) (EC 1.6.6.9), encoded by (ECPA14_RS06220 or ECPA14_RS18995) and (ECPA14_RS18990 or ECPA14_RS06225) and (ECPA14_RS19000 or ECPA14_RS06215).
- H+ [periplasm] + Menaquinol 8 [cytosol] + Trimethylamine N-oxide [periplasm] → H2O [periplasm] + Menaquinone 8 [cytosol] + trimethylamine [periplasm]. Trimethylamine N-oxide reductase menaquinol 8 (extracellular) irreversible, periplasmatic, no gene assigned.
- 2-Demethylmenaquinol 8 [cytosol] + H+ [periplasm] + Trimethylamine N-oxide [periplasm] ⇌ 2-Demethylmenaquinone 8 [cytosol] + H2O [periplasm] + trimethylamine [periplasm]. Trimethylamine N-oxide reductase demethylmenaquinol 8 (extracellular), periplasmatic, no gene assigned.
- 2-Demethylmenaquinone 8 + Hydrogen → 2-Demethylmenaquinol 8 in the cytosol. Hydrogenase (Demethylmenaquinone-8: 2 protons) (EC 1.12.99.6), encoded by (ECPA14_RS21585 or ECPA14_RS07095) and (ECPA14_RS21600 or ECPA14_RS07090).
- 2-Demethylmenaquinol 8 + Dimethyl sulfoxide → 2-Demethylmenaquinone 8 + Dimethyl sulfide + H2O in the cytosol. Dimethyl sulfoxide reductase (Demethylmenaquinol 8) (EC 1.8.5.3), encoded by (ECPA14_RS06220 or ECPA14_RS18995) and (ECPA14_RS06215 or ECPA14_RS19000) and (ECPA14_RS06225 or ECPA14_RS18990).
- 2-Demethylmenaquinone 8 + H+ + NADH → 2-Demethylmenaquinol 8 + NAD+ in the cytosol. NADH dehydrogenase (demethylmenaquinone-8 & 0 protons) (EC 1.6.5.3), encoded by ECPA14_RS08600.
- 2-Demethylmenaquinol 8 [cytosol] + Dimethyl sulfoxide [periplasm] → 2-Demethylmenaquinone 8 [cytosol] + Dimethyl sulfide [periplasm] + H2O [periplasm]. Dimethyl sulfoxide reductase (2-demethylmenaquinone), periplasmatic, no gene assigned.
- 2-Demethylmenaquinol 8 + H+ + Trimethylamine N-oxide → 2-Demethylmenaquinone 8 + H2O + trimethylamine in the cytosol. Trimethylamine N-oxide reductase (demethylmenaquinol 8) (EC 1.6.6.9), encoded by (ECPA14_RS06215 or ECPA14_RS19000) and (ECPA14_RS06225 or ECPA14_RS18990) and (ECPA14_RS18995 or ECPA14_RS06220).
- H+ + NADH + Ubiquinone-8 → NAD+ + Ubiquinol-8 in the cytosol. NADH dehydrogenase (ubiquinone-8 ) (EC 1.6.5.3), encoded by ECPA14_RS08600.
- 4.5 H+ [cytosol] + NADH [cytosol] + Ubiquinone-8 [cytosol] → 3.5 H+ [periplasm] + NAD+ [cytosol] + Ubiquinol-8 [cytosol]. NADH dehydrogenase (ubiquinone-8 & 3.5 protons), periplasmatic, no gene assigned.
- 2 H+ [cytosol] + Nitrate [cytosol] + Ubiquinol-8 [cytosol] → H2O [cytosol] + 2 H+ [periplasm] + Nitrite [cytosol] + Ubiquinone-8 [cytosol]. Nitrate reductase (Ubiquinol-8), periplasmatic, no gene assigned.
- Nitrate [periplasm] + Ubiquinol-8 [cytosol] → H2O [periplasm] + Nitrite [periplasm] + Ubiquinone-8 [cytosol]. Respiratory nitrate reductase, periplasmic (Ubiquinol), periplasmatic, no gene assigned.

Genes: ECPA14_RS18990, ECPA14_RS06225, ECPA14_RS19000, ECPA14_RS06215, ECPA14_RS06220, ECPA14_RS18995, ECPA14_RS06415, ECPA14_RS26810, ECPA14_RS21585, ECPA14_RS07095, ECPA14_RS21600, ECPA14_RS07090, ECPA14_RS08600, ECPA14_RS27620